Transport, Outer Membrane in Brevibacillus brevis NBRC 100599 NBRC 100599 47
Subsystem of EMBL GEMs Brevibacillus brevis NBRC 100599 NBRC 100599 47, a genome-scale metabolic model of Brevibacillus brevis NBRC 100599 NBRC 100599 47. It holds 15 reactions and 2 genes.
The model file names no subsystems; reactions are grouped by the subsystem or pathway that their identifiers have in BiGG, VMH, KEGG or MetaCyc, so a group may be only a fragment of its pathway.

reaction | equation | compartment | EC | gene rule | PMID
Ketogluconate transport via diffusion  extracellular to periplasm | 2-Dehydro-D-gluconate [extracellular space] ⇌ 2-Dehydro-D-gluconate [periplasm] | several | - | - | -
3-methylbutanoic acid transport via diffusion (extracellular to periplasm) | 3-Methylbutanoic acid [extracellular space] ⇌ 3-Methylbutanoic acid [periplasm] | several | - | WP_012684608.1 or WP_015893540.1 | -
4-hydroxybenzaldehyde transport via diffusion (extracellular to periplasm) | 4-Hydroxybenzaldehyde [extracellular space] ⇌ 4-Hydroxybenzaldehyde [periplasm] | several | - | WP_012684608.1 or WP_015893540.1 | -
Adenosine transport via diffusion (extracellular to periplasm) | Adenosine [extracellular space] ⇌ Adenosine [periplasm] | several | - | - | -
Benzaldehyde transport via diffusion (Extra-organism to periplasm) | Benzaldehyde [periplasm] ⇌ Benzaldehyde [extracellular space] | several | - | WP_012684608.1 or WP_015893540.1 | -
Benzoate transport via diffusion (extracellular to periplasm) | Benzoate [extracellular space] ⇌ Benzoate [periplasm] | several | - | WP_012684608.1 or WP_015893540.1 | -
Cromate transport via diffusion (extracellular to periplasm) | Chromate [extracellular space] ⇌ Chromate [periplasm] | several | - | WP_012684608.1 or WP_015893540.1 | -
Ferrioxamine B fe transport via diffusion extracellular to periplasm | Ferrioxamine-B-fe [extracellular space] ⇌ Ferrioxamine-B-fe [periplasm] | several | - | - | -
Ferrioxamine G fe transport via ton system extermal | H+ [periplasm] + Ferrioxamine-G-fe [extracellular space] → H+ [cytosol] + Ferrioxamine-G-fe [periplasm] | several | - | - | -
Guanine transport via diffusion (extracellular to periplasm) | Guanine [extracellular space] ⇌ Guanine [periplasm] | several | - | WP_012684608.1 or WP_015893540.1 | -
4-hydroxyphenylacetate transport via diffusion (extracellular to periplasm) | 4-Hydroxyphenylacetate [extracellular space] ⇌ 4-Hydroxyphenylacetate [periplasm] | several | - | - | -
Nitrogen exchange, diffusion (extra-organism to periplasm) | Nitrogen [extracellular space] ⇌ Nitrogen [periplasm] | several | - | WP_012684608.1 or WP_015893540.1 | -
Oxalate:Formate antiporter (extracellular to periplasm) | Oxalate [extracellular space] ⇌ Oxalate [periplasm] | several | - | WP_012684608.1 or WP_015893540.1 | -
Protoheme transport irreversible out via diffusion (periplasm to extracellular) | Protoheme [periplasm] → Protoheme [extracellular space] | several | - | - | -
Toluene  outer membrane porin transport | Toluene [extracellular space] ⇌ Toluene [periplasm] | several | - | WP_012684608.1 or WP_015893540.1 | -

Genes: WP_012684608.1, WP_015893540.1